# Cardiolipin Biosynthesis CL(12:0/15:0/15:0/23:0) (SMP0264696)

Organism: Mus musculus
Category: Metabolite Pathway / Metabolic

## Description
Cardiolipin (CL) is an important component of the inner mitochondrial membrane where it constitutes about 20% of the total lipid composition. It is essential for the optimal function of numerous enzymes that are involved in mitochondrial energy metabolism (Wikipedia). Cardiolipin biosynthesis occurs mainly in the mitochondria, but there also exists an alternative synthesis route for CDP-diacylglycerol that takes place in the endoplasmic reticulum. This second route may supplement this pathway. All membrane-localized enzymes are coloured dark green in the image. First, dihydroxyacetone phosphate (or glycerone phosphate) from glycolysis is used by the cytosolic enzyme glycerol-3-phosphate dehydrogenase [NAD(+)] to synthesize sn-glycerol 3-phosphate. Second, the mitochondrial outer membrane enzyme glycerol-3-phosphate acyltransferase esterifies an acyl-group to the sn-1 position of sn-glycerol 3-phosphate to form 1-acyl-sn-glycerol 3-phosphate (lysophosphatidic acid or LPA). Third, the enzyme 1-acyl-sn-glycerol-3-phosphate acyltransferase converts LPA into phosphatidic acid (PA or 1,2-diacyl-sn-glycerol 3-phosphate) by esterifying an acyl-group to the sn-2 position of the glycerol backbone. PA is then transferred to the inner mitochondrial membrane to continue cardiolipin synthesis. Fourth, magnesium-dependent phosphatidate cytidylyltransferase catalyzes the conversion of PA into CDP-diacylglycerol. Fifth, CDP-diacylglycerol--glycerol-3-phosphate 3-phosphatidyltransferase synthesizes phosphatidylglycerophosphate (PGP). Sixth, phosphatidylglycerophosphatase and protein-tyrosine phosphatase dephosphorylates PGP to form phosphatidylglycerol (PG). Last, cardiolipin synthase catalyzes the synthesis of cardiolipin by transferring a phosphatidyl group from a second CDP-diacylglycerol to PG. It requires a divalent metal cation cofactor.

## References
PMID 3027100, PMID 3755721, PMID 3015943, PMID 1721057, PMID 16682971, PMID 16141072